Phosphatidylethanolamine Biosynthesis PE(14:1(9Z)/18:1(11Z)) (SMP0015091, PW015963)

Organism: Homo sapiens
Category: Metabolite Pathway / Metabolic

Summary
Phosphatidylethanolamines (PE) are a class of phospholipids that incorporate a phosphoric acid headgroup into a diacylglycerol backbone. They are the second most abundant phospholipid in eukaryotic cell membranes, and contrary to phosphatidylcholine, it is concentrated with phosphatidylserine in the cell membrane's inner leaflet. In Homo sapiens, there exist two phosphatidylethanolamine biosynthesis pathways. In the visualization, all enzymes that are dark green in colour are membrane-localized. The first pathway synthesizes phosphatidylethanolamine from ethanolamine via the Kennedy pathway. First, the cytosol-localized enzyme choline/ethanolamine kinase catalyzes the conversion of choline into phosphocholine. Second, choline-phosphate cytidylyltransferase, localized to the endoplasmic reticulum membrane, catalyzes the conversion of phosphocholine to CDP-choline. Last, choline/ethanolaminephosphotransferase catalyzes phosphatidylcholine biosynthesis from CDP-choline. It requires either magnesium or manganese ions as cofactors. Phosphatidylethanolamine is also synthesized from phosphatidylserine at the mitochondrial inner membrane by phosphatidylserine decarboxylase. Phosphatidylserine, itself, is synthesized using a base-exchange reaction with phosphatidylcholine. This reaction is catalyzed by phosphatidylserine synthase which is located in the endoplasmic reticulum membrane.

Reactions
1. Ethanolamine + Adenosine triphosphate => Adenosine diphosphate + Hydrogen Ion + O-Phosphoethanolamine; catalyst: Choline kinase alpha (CHKA); EC 2.7.1.82
2. Cytidine triphosphate + O-Phosphoethanolamine => CDP-Ethanolamine + Pyrophosphate; catalyst: Ethanolamine-phosphate cytidylyltransferase (PCYT2); EC 2.7.7.14
3. CDP-Ethanolamine + DG(14:1(9Z)/18:1(11Z)/0:0) => Cytidine monophosphate + PE(14:1(9Z)/18:1(11Z)); catalyst: Choline/ethanolaminephosphotransferase 1 (CEPT1)
4. L-Serine + PC(14:1(9Z)/18:1(11Z)) => PS(14:1(9Z)/18:1(11Z)) + Choline; catalyst: Phosphatidylserine synthase 1 (PTDSS1); EC 2.7.8.-
5. PS(14:1(9Z)/18:1(11Z)) => PE(14:1(9Z)/18:1(11Z)) + Carbon dioxide; catalyst: Phosphatidylserine decarboxylase proenzyme (PISD)

Linked pathways
Phosphatidylcholine Biosynthesis via PC(14:1(9Z)/18:1(11Z))

Proteins
Phosphatidylserine synthase 1 (PTDSS1, P48651); Phosphatidylserine decarboxylase proenzyme (PISD, Q9UG56); Ethanolamine-phosphate cytidylyltransferase (PCYT2, Q99447); Choline/ethanolaminephosphotransferase 1 (CEPT1, Q9Y6K0); Choline kinase alpha (CHKA, P35790)

Metabolites
Adenosine diphosphate; Adenosine triphosphate; CDP-Ethanolamine; Carbon dioxide; Choline; Cytidine monophosphate; Cytidine triphosphate; DG(14:1(9Z)/18:1(11Z)/0:0); Ethanolamine; Hydrogen Ion; L-Serine; O-Phosphoethanolamine; PC(14:1(9Z)/18:1(11Z)); PE(14:1(9Z)/18:1(11Z)); PS(14:1(9Z)/18:1(11Z)); Pyrophosphate

References
PMID 22791820, PMID 10893425, PMID 19915674, PMID 1618328, PMID 16554811, PMID 15489334, PMID 9083101, PMID 14702039